Organism: Homo sapiens
Category: Metabolic

Description
A triglyceride (TG, triacylglycerol, TAG, or triacylglyceride) is an ester derived from glycerol and three fatty acids. Triglycerides are the main constituents of body fat in humans and other animals, as well as vegetable fat. They are also present in the blood to enable the bidirectional transference of adipose fat and blood glucose from the liver, and are a major component of human skin oils. (Wikipedia) De novo biosynthesis of triglycerides is also known as the phosphatidic acid pathway, and it is mainly associated with the liver and adipose tissue. All membrane-localized enzymes are coloured dark green in the image. First, dihydroxyacetone phosphate (or glycerone phosphate) from glycolysis is used by the cytosolic enzyme glycerol-3-phosphate dehydrogenase [NAD(+)] to synthesize sn-glycerol 3-phosphate. Second, the mitochondrial outer membrane enzyme glycerol-3-phosphate acyltransferase esterifies an acyl-group to the sn-1 position of sn-glycerol 3-phosphate to form 1-acyl-sn-glycerol 3-phosphate (lysophosphatidic acid or LPA). The next three steps are localized to the endoplasmic reticulum membrane. The enzyme 1-acyl-sn-glycerol-3-phosphate acyltransferase converts LPA into phosphatidic acid (1,2-diacyl-sn-glycerol 3-phosphate) by esterifying an acyl-group to the sn-2 position of the glycerol backbone. Next, magnesium-dependent phosphatidate phosphatase catalyzes the conversion of phosphatidic acid into diacylglycerol. Last, the enzyme diacylglycerol O-acyltransferase synthesizes triacylglycerol from diacylglycerol and a fatty acyl-CoA.

Reactions and transport
1. NADH + Dihydroxyacetone phosphate + Hydrogen Ion => NAD + Glycerol 3-phosphate; enzyme: Glycerol-3-phosphate dehydrogenase [NAD(+)], cytoplasmic (GPD1)
2. Anteisoheneicosanoyl-CoA + Glycerol 3-phosphate => Coenzyme A + LPA(a-21:0/0:0); enzyme: Glycerol-3-phosphate acyltransferase 1, mitochondrial (GPAM)
3. Heneicosanoyl-CoA + LPA(a-21:0/0:0) => Coenzyme A + PA(a-21:0/21:0); enzyme: 1-acyl-sn-glycerol-3-phosphate acyltransferase alpha (AGPAT1)
4. PA(a-21:0/21:0) + Water => DG(a-21:0/21:0/0:0) + Phosphate; enzyme: Phosphatidate phosphatase LPIN1 (LPIN1)
5. Heneicosanoyl-CoA + DG(a-21:0/21:0/0:0) => Coenzyme A + TG(a-21:0/21:0/21:0); enzyme: Diacylglycerol O-acyltransferase 1 (DGAT1)

Linked pathways
Glycolysis via Dihydroxyacetone phosphate

Proteins
Glycerol-3-phosphate acyltransferase 1, mitochondrial (GPAM, Q9HCL2); Glycerol-3-phosphate dehydrogenase [NAD(+)], cytoplasmic (GPD1, P21695); 1-acyl-sn-glycerol-3-phosphate acyltransferase alpha (AGPAT1, Q99943); Diacylglycerol O-acyltransferase 1 (DGAT1, O75907); Phosphatidate phosphatase LPIN1 (LPIN1, Q14693)

Metabolites
Anteisoheneicosanoyl-CoA; Coenzyme A; DG(a-21:0/21:0/0:0); Dihydroxyacetone phosphate; Glycerol 3-phosphate; Heneicosanoyl-CoA; Hydrogen Ion; LPA(a-21:0/0:0); NAD; NADH; PA(a-21:0/21:0); Phosphate; TG(a-21:0/21:0/21:0); Water

References
PMID 18238778, PMID 21873652, PMID 16214399, PMID 8944226, PMID 24549054, PMID 7772607, PMID 14702039, PMID 17974005

Pathway: De Novo Triacylglycerol Biosynthesis TG(a-21:0/21:0/21:0) (SMP0038165, PW039069)